One subsystem of Path2Models BMID000000141921, a genome-scale metabolic model of Butyrivibrio proteoclasticus (strain ATCC 51982 / DSM 14932 / B316): 1 reaction and 2 genes.
The model assigns no subsystems; reactions are grouped by the KEGG pathway of their KEGG reaction, so a group may be only a fragment of its pathway. Arrows are two-way because the pipeline did not curate directions.

1. Acetyl-CoA:acetyl-CoA C-acetyltransferase, EC 2.3.1.16, 2.3.1.9
   CoA + acetoacetyl-CoA(4-) ⇌ 2 acetyl-CoA(4-)  (intracellular)
   Genes: bpr_I2475 or bpr_I2488

Subsystem: Synthesis and degradation of ketone bodies